Fructose and mannose metabolism in Escherichia coli KTE108
Subsystem of AGORA2 Escherichia coli KTE108, a genome-scale metabolic model of Escherichia coli KTE108, version 2.01. It holds 29 reactions and 51 genes.

1. Allose 6-phosphate isomerase (ALLPI), EC 5.3.1.6
   D-Allose 6-phosphate <=> Allulose 6-phosphate  (cytosol)
   Genes: WP_016246592.1

2. D-Fructose 2-phosphate phosphatase (DF2PP)
   beta-D-Fructose 2-phosphate + H2O <=> D-Fructose + H+ + phosphate  (cytosol)
   Genes: WP_001307855.1

3. Hexokinase (D-Fructose:ATP) (HEX7), EC 2.7.1.1, 2.7.1.4
   ATP + D-Fructose => ADP + D-Fructose 6-phosphate + H+  (cytosol)
   KEGG R00867; MetaNetX MNXR100614

4. ADP:D-fructose-6-phosphate 1-phosphotransferase (ADP1P)
   ADP + D-Fructose 6-phosphate <=> AMP + D-Fructose 1,6-bisphosphate + H+  (cytosol)
   Genes: WP_001300603.1 or A1WU_RS19145 or WP_000621656.1

5. mannitol-1-phosphate 5-dehydrogenase (M1PD), EC 1.1.1.17
   D-Mannitol 1-phosphate + NAD+ <=> D-Fructose 6-phosphate + H+ + NADH  (cytosol)
   Genes: (WP_071525045.1 or WP_000645420.1 or A1WU_RS20270 or WP_071528521.1) or (WP_071528521.1 or A1WU_RS20270 or WP_071525045.1 or WP_000645420.1)
   MetaNetX MNXR83262

6. Mannose-6-Phosphate Isomerase (MAN6PI), EC 5.3.1.8
   D-Mannose 6-phosphate <=> D-Fructose 6-phosphate  (cytosol)
   Genes: A1WU_RS07570 or WP_001170674.1 or A1WU_RS05390 or A1WU_RS26140
   KEGG R01819; MetaNetX MNXR101382

7. sorbitol-6-phosphate dehydrogenase (SBTPD), EC 1.1.1.140
   NAD+ + D-Sorbitol 6-phosphate <=> D-Fructose 6-phosphate + H+ + NADH  (cytosol)
   Genes: A1WU_RS01345 or A1WU_RS01345
   MetaNetX MNXR84172

8. Ketohexokinase (KHK), EC 2.7.1.3
   ATP + D-Fructose => ADP + D-Fructose 1-phosphate + H+  (cytosol)
   Genes: A1WU_RS17870
   Rhea 18148; KEGG R00866; MetaNetX MNXR100936

9. D-Fructose 1-Phosphate D-Glyceraldehyde-3-Phosphate-Lyase (FBA2), EC 4.1.2.13
   D-Fructose 1-phosphate <=> Dihydroxyacetone phosphate + D-Glyceraldehyde  (cytosol)
   Genes: (A1WU_RS00290 or A1WU_RS28280) or WP_000440781.1
   Rhea 30854; KEGG R02568; MetaNetX MNXR99460

10. L-fuculose 1-phosphate aldolase (FCLPA), EC 4.1.2.17
   L-Fuculose 1-phosphate <=> Dihydroxyacetone phosphate + (S)-lactaldehyde  (cytosol)
   Genes: A1WU_RS00840 or A1WU_RS22710
   MetaNetX MNXR82812

11. Rhamnulose-1-phosphate aldolase (RMPA), EC 4.1.2.19
   L-Rhamnulose 1-phosphate <=> Dihydroxyacetone phosphate + (S)-lactaldehyde  (cytosol)
   Genes: A1WU_RS18405 or WP_001411949.1
   MetaNetX MNXR84117

12. Triokinase (TRIOK), EC 2.7.1.28
   ATP + D-Glyceraldehyde => ADP + Glyceraldehyde 3-phosphate + H+  (cytosol)
   Genes: WP_000706344.1 or A1WU_RS13200
   KEGG R01059; MetaNetX MNXR104940

13. D-mannitol dehydrogenase (MANAD_D), EC 1.1.1.67, 1.1.1.11
   D-Mannitol + NAD+ <=> D-Fructose + H+ + NADH  (cytosol)
   Genes: A1WU_RS05205 or WP_001005232.1
   MetaNetX MNXR79224

14. xylose isomerase (XYLI2), EC 5.3.1.5
   D-glucose <=> D-Fructose  (cytosol)
   Genes: (A1WU_RS20455 or WP_001149592.1) or (WP_000789986.1 or A1WU_RS17630)
   MetaNetX MNXR93649

15. ATP:erythritol 4-phosphotransferase (ETLPT)
   ATP + Erythritol <=> ADP + D-Erythritol 4-phosphate  (cytosol)
   Genes: A1WU_RS18115 or WP_000136788.1

16. Fructose-2, 6-Bisphosphate 2-Phosphatase (FBP26), EC 3.1.3.46
   beta-D-fructofuranose 2,6-bisphosphate(4-) + H2O => D-Fructose 6-phosphate + phosphate  (cytosol)
   Genes: A1WU_RS13335
   KEGG R02731; MetaNetX MNXR99466

17. L-fucose isomerase (FCI), EC 5.3.1.25
   L-fucose <=> L-fuculose  (cytosol)
   Genes: A1WU_RS00830 or WP_000724153.1
   MetaNetX MNXR2192

18. L-fuculokinase (FCLK), EC 2.7.1.51
   ATP + L-fuculose => ADP + L-Fuculose 1-phosphate + H+  (cytosol)
   Genes: A1WU_RS00825 or WP_000808388.1
   MetaNetX MNXR2193

19. Fucokinase (FK), EC 2.7.1.52
   ATP + L-fucose => ADP + L-Fucose 1-phosphate + H+  (cytosol)
   Genes: A1WU_RS04765 or WP_000091263.1
   MetaNetX MNXR99595

20. Hexokinase (D-Mannose:ATP) (HEX4), EC 2.7.1.1, 2.7.1.7
   ATP + D-Mannose => ADP + H+ + D-Mannose 6-phosphate  (cytosol)
   Rhea 11031; KEGG R01326; MetaNetX MNXR95795

21. Phosphomannomutase (PMANM), EC 5.4.2.8
   D-Mannose 1-phosphate <=> D-Mannose 6-phosphate  (cytosol)
   Genes: A1WU_RS05395
   Rhea 11143; KEGG R01818; MetaNetX MNXR101729

22. Mannose-1-Phosphate Guanylyltransferase (GDP) (MAN1PT2), EC 2.7.7.22
   GDP + H+ + D-Mannose 1-phosphate => GDP-alpha-D-mannose(2-) + phosphate  (cytosol)
   Genes: A1WU_RS05390 or A1WU_RS05390
   Rhea 12908; KEGG R00883; MetaNetX MNXR101376

23. GDP-D-Mannose Dehydratase (GMAND), EC 4.2.1.47
   GDP-alpha-D-mannose(2-) => GDP-4-dehydro-6-deoxy-alpha-D-mannose(2-) + H2O  (cytosol)
   Genes: A1WU_RS05370 or WP_016247333.1
   Rhea 23823; KEGG R00888; MetaNetX MNXR100377

24. GDP-L-Fucose Synthase (GFUCS), EC 1.1.1.271
   GDP-4-dehydro-6-deoxy-alpha-D-mannose(2-) + H+ + NADPH => GDP-L-fucose(2-) + NADP+  (cytosol)
   Genes: A1WU_RS05375
   Rhea 18888; KEGG R05692; MetaNetX MNXR100108

25. Alpha-galactosidase (EC 3.2.1.22) (MANA4)
   H2O + mannotriose (beta-1,4) <=> D-Galactose + Melibiose  (cytosol)
   Genes: A1WU_RS17175
   MetaNetX MNXR79744

26. mannitol 1 phosphatase (MNLP)
   H2O + D-Mannitol 1-phosphate => D-Mannitol + phosphate  (cytosol)
   Genes: A1WU_RS10960
   MetaNetX MNXR33003

27. L-rhamnose isomerase (RMI), EC 5.3.1.14
   L-Rhamnose <=> L-Rhamnulose  (cytosol)
   Genes: (WP_000211496.1 or A1WU_RS18400) or (A1WU_RS18400 or WP_000211496.1)
   MetaNetX MNXR4630

28. rhamnulokinase (RMK), EC 2.7.1.5
   ATP + L-Rhamnulose => ADP + H+ + L-Rhamnulose 1-phosphate  (cytosol)
   Genes: A1WU_RS18395 or WP_000144074.1
   MetaNetX MNXR4631

29. salicylaldehyde:NAD+ oxidoreductase (SCALDOR)
   H2O + NAD+ + Salicylaldehyde <=> 2 H+ + NADH + Salicylic acid, o-Hydroxybenzoic acid  (cytosol)
   Genes: A1WU_RS21215 or WP_000799956.1

Genes: WP_001300603.1, A1WU_RS19145, WP_000621656.1, WP_016246592.1, WP_001307855.1, A1WU_RS18115, WP_000136788.1, A1WU_RS00290, A1WU_RS28280, WP_000440781.1, A1WU_RS13335, A1WU_RS00830, WP_000724153.1, A1WU_RS00825, WP_000808388.1, A1WU_RS00840, A1WU_RS22710, A1WU_RS04765, WP_000091263.1, A1WU_RS05375, A1WU_RS05370, WP_016247333.1, A1WU_RS17870, WP_071525045.1, WP_000645420.1, A1WU_RS20270, WP_071528521.1, A1WU_RS05390, A1WU_RS07570, WP_001170674.1, A1WU_RS26140, A1WU_RS17175, A1WU_RS05205, WP_001005232.1, A1WU_RS10960, A1WU_RS05395, WP_000211496.1, A1WU_RS18400, A1WU_RS18395, WP_000144074.1, A1WU_RS18405, WP_001411949.1, A1WU_RS01345, A1WU_RS21215, WP_000799956.1, WP_000706344.1, A1WU_RS13200, A1WU_RS20455, WP_001149592.1, WP_000789986.1, A1WU_RS17630